AGORA2 Escherichia coli MP021017 12: Tryptophan metabolism
Organism: Escherichia coli MP021017 12
18 reactions and 28 genes.

1. 5-Hydroxy-L-Tryptophan Decarboxy-Lyase, EC 4.1.1.28
   5-hydroxy-L-tryptophan + H+ -> CO2 + Serotonin  (cytosol)
   Genes: WP_001005586.1 or ECMP02101712_RS03695

2. 5-Hydroxykynurenamine Decarboxy-Lyase, EC 4.1.1.28
   5-hydroxykynurenine + H+ -> 5-Hydroxykynurenamine + CO2  (cytosol)
   Genes: ECMP02101712_RS03695 or WP_001005586.1

3. Acetyl Coenzyme A C-Acetyltransferase, EC 2.3.1.9
   2 Acetyl-CoA <-> Acetoacetyl-CoA + CoA  (cytosol)
   Genes: (WP_001410657.1 or WP_000438729.1 or ECMP02101712_RS04275 or ECMP02101712_RS12365 or ECMP02101712_RS11795) or (ECMP02101712_RS04275 or ECMP02101712_RS12365 or ECMP02101712_RS09460 or ECMP02101712_RS11795 or WP_000656044.1 or WP_001410577.1)

4. anthranilate synthase, EC 4.1.3.27
   chorismate + L-glutamine -> anthranilate + L-glutamate + H+ + Pyruvate  (cytosol)
   Genes: 1116111.3.1237_1.peg

5. anthranilate phosphoribosyltransferase, EC 2.4.2.18
   anthranilate + 5-Phospho-alpha-D-ribose 1-diphosphate -> Diphosphate + N-(5-Phospho-D-ribosyl)anthranilate  (cytosol)
   Genes: 1116111.3.1236_5.peg

6. phosphoribosylanthranilate isomerase, EC 5.3.1.24
   N-(5-Phospho-D-ribosyl)anthranilate <-> 1-(2-Carboxyphenylamino)-1-deoxy-D-ribulose 5-phosphate  (cytosol)
   Genes: 1116111.3.1235_9_6.peg

7. indole-3-glycerol-phosphate synthase, EC 4.1.1.48
   1-(2-Carboxyphenylamino)-1-deoxy-D-ribulose 5-phosphate + H+ -> C-(3-Indolyl)-glycerol 3-phosphate + CO2 + H2O  (cytosol)
   Genes: 1116111.3.1235_9_6.peg

8. tryptophan synthase (indoleglycerol phosphate), EC 4.2.1.20
   C-(3-Indolyl)-glycerol 3-phosphate + L-serine -> Glyceraldehyde 3-phosphate + H2O + L-tryptophan  (cytosol)
   Genes: 1116111.3.1233_10.peg or 1116111.3.1234_11.peg

9. (1S,2R)-1-C-(indol-3-yl)glycerol 3-phosphate, EC 4.2.1.20
   C-(3-Indolyl)-glycerol 3-phosphate <-> Glyceraldehyde 3-phosphate + Indole  (cytosol)
   Genes: (ECMP02101712_RS16955 and ECMP02101712_RS16950) or ECMP02101712_RS21400

10. tryptophan synthase (indole), EC 4.2.1.122, 4.2.1.20
   Indole + L-serine -> H2O + L-tryptophan  (cytosol)
   Genes: (ECMP02101712_RS16955 and ECMP02101712_RS16950) or ECMP02101712_RS21400

11. L-Tryptophan Decarboxy-Lyase, EC 4.1.1.28
   H+ + L-tryptophan -> CO2 + Tryptamine  (cytosol)
   Genes: WP_001005586.1 or ECMP02101712_RS03695

12. Tryptophan 2-monooxygenase, EC 1.13.12.3
   O2 + L-tryptophan -> CO2 + H2O + Indole-3-acetamide  (cytosol)

13. Tryptophanase (L-tryptophan) irreversible
   H2O + L-tryptophan -> Indole + Ammonium + Pyruvate  (cytosol)

14. anthranilate synthase 2, EC 4.1.3.27
   chorismate + Ammonium -> anthranilate + H2O + H+ + Pyruvate  (cytosol)
   Genes: (ECMP02101712_RS16940 and ECMP02101712_RS16935) or (WP_000052206.1 or ECMP02101712_RS21575)

15. 5-(2-Formylethyl)-4,6-dihydroxypicolinate: NADP+ Oxidoreductase
   5-(beta-Formylethyl)-4,6-dihydroxypicolinate + H2O + NADP+ <-> 5-(beta-Carboxyethyl)-4,6-dihydroxypicolinate + 2 H+ + NADPH  (cytosol)
   Genes: WP_001410637.1 or WP_000799956.1 or ECMP02101712_RS06385

16. 5-(2-Formylethyl)-4,6-dihydroxypicolinate: NAD+ Oxidoreductase
   5-(beta-Formylethyl)-4,6-dihydroxypicolinate + H2O + NAD+ <-> 5-(beta-Carboxyethyl)-4,6-dihydroxypicolinate + 2 H+ + NADH  (cytosol)
   Genes: WP_001410637.1 or ECMP02101712_RS06385 or WP_000799956.1

17. Catalase, EC 1.11.1.6
   2 3-hydroxyanthranilate + 4 O2 -> Cinnavalininate + 2 Hydrogen peroxide + 4 H+ + 2 superoxide  (cytosol)
   Genes: ECMP02101712_RS14660 or ECMP02101712_RS03770

18. Picolinic Acid Decarboxylase, EC 4.1.1.45
   cis,cis-2-amino-3-(3-oxoprop-1-enyl)but-2-enedioate + H+ -> 2-aminomuconate 6-semialdehyde(1-) + CO2  (cytosol)
   Genes: WP_001298201.1

Genes: WP_001005586.1, ECMP02101712_RS03695, WP_001410657.1, WP_000438729.1, ECMP02101712_RS04275, ECMP02101712_RS12365, ECMP02101712_RS11795, ECMP02101712_RS09460, WP_000656044.1, WP_001410577.1, 1116111.3.1236_5.peg, 1116111.3.1237_1.peg, ECMP02101712_RS16940, ECMP02101712_RS16935, WP_000052206.1, ECMP02101712_RS21575, WP_001410637.1, WP_000799956.1, ECMP02101712_RS06385, ECMP02101712_RS14660, ECMP02101712_RS03770, 1116111.3.1235_9_6.peg, WP_001298201.1, 1116111.3.1233_10.peg, 1116111.3.1234_11.peg, ECMP02101712_RS16955, ECMP02101712_RS16950, ECMP02101712_RS21400